Biomass Pathway in an organism or community that the file does not name
Subsystem of model_spneumoniaeR6 (BioSystemsUM/BioISO), a genome-scale metabolic model of an organism or community that the file does not name. It holds 13 reactions and 8 genes.

1. 0.009696Diglucosyldiacylglycerol+0.0136Cardiolipin+0.006048Phosphatidylglycerol+0.00126monoglucosyl-diacylglycerol=>Lipid (Lipid_entity_cytop)
   0.422465 Cardiolipin + 0.301192 Diglucosyl-diacylglycerol + 0.0397614 3-D-Glucosyl-1,2-diacylglycerol + 0.187872 Phosphatidylglycerol => Lipid  (cytoplasmic)

2. Biomass assembly equation (Biomass_assembly_C3_cytop)
   0.59 e-Protein + 0.26 e-CellWall + 0.03016 Lipoteichoic acid + 0.00867 e-DNA + 0.04034 e-RNA + 0.01282 Lipid + 0.058 e-Cofactor => Biomass  (cytoplasmic)

3. Biomass_growth (Biomass_C3_cytop)
   63 H2O [cytoplasmic] + Biomass [cytoplasmic] + 63 ATP [cytoplasmic] => Biomass [extracellular] + 63 Orthophosphate [cytoplasmic] + 63 ADP [cytoplasmic]

4. ATP+H2O=>ADP+Pi (ATP_m_cytop)
   H2O + ATP => Orthophosphate + ADP  (cytoplasmic)

5. 0.1741Ribitol-phosphate+0.3483UDP-GalNAc+0.3234Choline-phosphate+0.1542alpha-D-Glucose=>1TeichoicAcid+0.3483UDP+0.1542Orthophosphate (Teichoic_Acid_cytop)
   0.3483 UDP-N-acetyl-D-galactosamine + 0.3234 Choline phosphate + 0.1542 alpha-D-Glucose 6-phosphate + 0.1741 D-Ribitol 5-phosphate => 0.3483 UDP + 0.1542 Orthophosphate + Teichoic acid  (cytoplasmic)

6. 0.2708[GlcNAc-(1->4)-Mur2Ac(oyl-L-Ala-g-D-Glu-L-Lys-D-Ala-D-Ala)]n-diphosphoundecaprenol+1.1475TeichoicAcid=>1.0e-Cellwall (Cell_wall_cytmem)
   0.1947 [GlcNAc-(1->4)-Mur2Ac(oyl-L-Ala-g-D-Glu-L-Lys-D-Ala-D-Ala)]n-diphosphoundecaprenol + 2.1973 Teichoic acid => e-CellWall  (cytoplasmic)
   Genes: pbp1b [spr1909] and spr0776 and spr0540 and spr0304 and spr0541 and pbp2a [spr1823] and pbpA [spr0329] and spr0544

7. 0.1716224050692187L-Histidine+0.5529199252128812L-Serine+0.08276728785971742L-Tryptophane+0.3620823366872725Glutamine+0.9113012242061165L-Leucyl-tRNA+0.41489387863974053L-Phenylalanyl-tRNA(Phe)+0.6510049772430228L-Alanyl-tRNA+0.5859573514857782Glycyl-tRNA(Gly)+0.6482405286797214L-Isoleucyl-tRNA(Ile)+0.39308041565937335L-Asparaginyl-tRNA(Asn)+0.6455365052216288L-Glutamyl-tRNA(Glu)+0.6185718020222135L-Valyl-tRNA(Val)+0.29424004981412216L-Prolyl-tRNA(Pro)+0.48335552284128086L-Threonyl-tRNA(Thr)+0.4891563329413231L-Aspartyl-tRNA(Asp)+0.36561720534198583L-Arginyl-tRNA(Arg)+0.22346714533834633L-Methionyl-tRNA+0.6121969534226881L-Lysyl-tRNA+0.34046525529883387L-Tyrosyl-tRNA(Tyr)+0.054020044056643436L-Cysteinyl-tRNA(Cys)=>0.5859573514857782tRNA(Gly)+0.6455365052216288tRNA(Glu)+0.9113012242061165tRNA(Leu)+0.4891563329413231tRNA(Asp)+1e-Protein+0.22346714533834633tRNA(Met)+0.5529199252128812tRNA(Ser)+0.48335552284128086tRNA(Thr)+0.6510049772430228tRNA(ala)+0.41489387863974053tRNA(Phe)+0.29424004981412216tRNA(Pro)+0.3620823366872725tRNA(Gln)+0.34046525529883387tRNA(Tyr)+0.6121969534226881tRNA(Lys)+0.39308041565937335tRNA(Asn)+0.6185718020222135tRNA(Val)+0.054020044056643436tRNA(Cys)+0.6482405286797214tRNA(Ile)+0.36561720534198583tRNA(Arg)+0.08276728785971742tRNA(Trp)+0.1716224050692187tRNA(His)+8.90049714704191H2O (Protein_cytop)
   0.618572 L-Valine + 0.171622 L-Histidine + 0.362082 L-Glutamine + 0.612197 L-Lysine + 0.340465 L-Tyrosine + 0.585957 Glycine + 0.39308 L-Asparagine + 0.05402 L-Cysteine + 0.223467 L-Methionine + 0.29424 L-Proline + 0.489156 L-Aspartate + 0.0827673 L-Tryptophan + 0.911301 L-Leucine + 0.365617 L-Arginine + 0.651005 L-Alanine + 0.483356 L-Threonine + 0.414894 L-Phenylalanine + 0.648241 L-Isoleucine + 0.55292 L-Serine + 0.645537 L-Glutamate => 8.9005 H2O + e-Protein  (cytoplasmic)

8. FMN+NAD+CoA+THF+Pyridoxalphosphate+Thiaminediphosphate+SAM+NADP+Riboflavin+FAD+5-MT+10-FT+Biotin+Cadaverine+Putrescine+Spermidine+Spermine=>1.0e-Cofactor (e_Cofactor_cytop)
   0.1321 Tetrahydrofolate + 0.079 NADP+ + 0.0749 FAD + 0.0766 CoA + 0.1563 Riboflavin + 0.238 Pyridoxal phosphate + 0.5757 Cadaverine + 0.405 Spermidine + 0.128 5-Methyltetrahydrofolate + 0.0885 NAD+ + 0.1383 Thiamin diphosphate + 0.1476 S-Adenosyl-L-methionine + 0.6673 Putrescine + 0.1289 FMN + 0.1242 10-Formyltetrahydrofolate + 0.2907 Spermine + 0.2408 Biotin => e-Cofactor  (cytoplasmic)

9. 0.9744577478875543dTTP+0.6447034016933807dGTP+0.6409242734379085dCTP+0.9769681688001178dATP=>3.237053591818961PPI+1e-DNA (e_DNA_cytop)
   0.640924 dCTP + 0.976968 dATP + 0.644703 dGTP + 0.974458 dTTP => e-DNA + 3.23705 Diphosphate  (cytoplasmic)

10. 0.2941hexadecanoyl-[acyl-carrierprotein]+0.0913myristoyl-[acyl-carrierprotein]+0.1457octadecanoyl-[acyl-carrierprotein]+0.0061tetradecenoyl-[acyl-carrierprotein]+0.027hexadecenoyl-[acyl-carrierprotein]+0.4359octadecenoyl-[acyl-carrierprotein]=>Acyl-[acyl-carrierprotein] (Acyl__ACP__biosynthesis__cytop)
   0.049 Octadecanoyl-[acyl-carrier protein] + 0.115 (2E)-Octadecenoyl-[acp] + 0.479 Hexadecanoyl-[acp] + 0.109 Tetradecanoyl-[acp] + 0.055 Dodecanoyl-[acyl-carrier protein] + 0.193 trans-Hexadec-2-enoyl-[acp] => Acyl-[acyl-carrier protein]  (cytoplasmic)

11. 1Acyl-ACP+500H20=>1Fattyacid+500ACP (Fatty_acid_cytop)
   H2O + Acyl-[acyl-carrier protein] => Acyl-carrier protein + Fatty acid  (cytoplasmic)

12. 0.0370Glycerol+0.0741Fattyacid+0.1481Ribitol-phosphate+0.3333UDP-GalNAc+0.2222Choline-phosphate+0.1852alpha-D-Glucose6-phosphate=>1TeichoicAcid+0.3333UDP+0.7891Orthophosphate (Lipoteichoic_Acid_cytop)
   0.1792 Glycerol + 1.6124 UDP-N-acetyl-D-galactosamine + 1.0749 Choline phosphate + 0.7891 alpha-D-Glucose 6-phosphate + 0.7166 D-Ribitol 5-phosphate + 0.3583 Fatty acid => Lipoteichoic acid + 1.6124 UDP + 0.7891 Orthophosphate  (cytoplasmic)

13. 0.8065821427536253ATP+0.6500803664605193CTP+0.7002535840059643UTP+0.9318578093593387GTP=>3.0887739025794474PPI+1e-RNA (e_RNA_cytop)
   0.806582 ATP + 0.931858 GTP + 0.65008 CTP + 0.700254 UTP => e-RNA + 3.08877 Diphosphate  (cytoplasmic)

Genes: pbp1b, spr0776, spr0540, spr0304, spr0541, pbp2a, pbpA, spr0544